Anthocyanin biosynthesis in Liquorilactobacillus vini DSM 20605
Subsystem of Lactobacillus vini DSM 20605 (Tjmoutinho/Lactobacillus), a genome-scale metabolic model of Liquorilactobacillus vini DSM 20605. It holds 6 reactions and 1 gene.
The model file names no subsystems; reactions are grouped by the subsystem or pathway that their identifiers have in BiGG, VMH, KEGG or MetaCyc, so a group may be only a fragment of its pathway.

- 4-Coumaroyl-CoA + Pelargonin <-> CoA + Pelargonidin 3-O-beta-D-glucoside 5-O-(6-coumaroyl-beta-D-glucoside) in the cytosol. hydroxycinnamoyl-CoA:anthocyanidin 3,5-diglucoside 5-O-glucoside-6'''-O-hydroxycinnamoyltransferase (EC 2.3.1.153), encoded by 1133569_._4_._peg_._1437.
- Caffeoyl-CoA + Cyanin <-> CoA + Cyanidin 3-glucoside 5-caffeoylglucoside in the cytosol. hydroxycinnamoyl-CoA:anthocyanidin 3,5-diglucoside 5-O-glucoside-6'''-O-hydroxycinnamoyltransferase (EC 2.3.1.153), encoded by 1133569_._4_._peg_._1437.
- Caffeoyl-CoA + Delphin <-> CoA + Delphinidin 3-glucoside 5-caffoyl-glucoside in the cytosol. hydroxycinnamoyl-CoA:anthocyanidin 3,5-diglucoside 5-O-glucoside-6'''-O-hydroxycinnamoyltransferase (EC 2.3.1.153), encoded by 1133569_._4_._peg_._1437.
- 4-Coumaroyl-CoA + Delphin <-> CoA + Delphinidin 3-O-beta-D-glucoside 5-O-(6-coumaroyl-beta-D-glucoside) in the cytosol. hydroxycinnamoyl-CoA:anthocyanidin 3,5-diglucoside 5-O-glucoside-6'''-O-hydroxycinnamoyltransferase (EC 2.3.1.153), encoded by 1133569_._4_._peg_._1437.
- Caffeoyl-CoA + Pelargonin <-> CoA + Pelargonidin 3-glucoside 5-caffeoylglucoside in the cytosol. hydroxycinnamoyl-CoA:anthocyanidin 3,5-diglucoside 5-O-glucoside-6'''-O-hydroxycinnamoyltransferase (EC 2.3.1.153), encoded by 1133569_._4_._peg_._1437.
- 4-Coumaroyl-CoA + Cyanin <-> CoA + Cyanidin 3-O-beta-D-glucoside 5-O-(6-coumaroyl-beta-D-glucoside) in the cytosol. hydroxycinnamoyl-CoA:anthocyanidin 3,5-diglucoside 5-O-glucoside-6'''-O-hydroxycinnamoyltransferase (EC 2.3.1.153), encoded by 1133569_._4_._peg_._1437.